Aflatoxin biosynthesis in Listeria monocytogenes 07PF0776
Subsystem of Path2Models BMID000000142608, a genome-scale metabolic model of Listeria monocytogenes 07PF0776. It holds 1 reaction and 4 genes.
The model assigns no subsystems; reactions are grouped by the KEGG pathway of their KEGG reaction, so a group may be only a fragment of its pathway. Arrows are two-way because the pipeline did not curate directions.

1. Acetyl-CoA:carbon-dioxide ligase (ADP-forming) (MNXR358_i), EC 6.4.1.2
   H(+) + malonyl-CoA(5-) + ADP + phosphate <=> acetyl-CoA(4-) + ATP + bicarbonate  (intracellular)
   Genes: MUO_07000 or MUO_07005 or MUO_08090 or MUO_08095